Biosynthesis of cofactors - Massilia varians (part 2 of 2)
KEGG pathway mvar01240
Organism: Massilia varians (Prokaryotes > Bacteria > Betaproteobacteria > Massilia)
Projected from a reference pathway through KEGG orthologs, so not all of it need apply to this organism.

Lipoic acid biosynthesis, plants and bacteria, octanoyl-ACP => dihydrolipoyl-E2/H (module M00881, complete in this genome)
Step 3: From the substrate of step 1: Octanoyl-[acp] => [Glycine cleavage system H]-N6-octanoyl-L-lysine. Octanoyl-[acp] + Glycine cleavage system H <=> [Glycine cleavage system H]-N6-octanoyl-L-lysine + Acyl-carrier protein (R12428, EC 2.3.1.181). Catalysed by lipoyl(octanoyl) transferase: lipB.
Step 4: [Glycine cleavage system H]-N6-octanoyl-L-lysine => Dihydrolipoylprotein. [Glycine cleavage system H]-N6-octanoyl-L-lysine + [Fe-S] cluster scaffold protein carrying a [4Fe-4S]2+ cluster + 2 S-Adenosyl-L-methionine + 2 Reduced [2Fe-2S] ferredoxin + 8 H+ <=> Dihydrolipoylprotein + [Fe-S] cluster scaffold protein + 2 Hydrogen sulfide + 4 Fe2+ + 2 L-Methionine + 2 5'-Deoxyadenosine + 2 Oxidized [2Fe-2S] ferredoxin (R12424, EC 2.8.1.8). Catalysed by lipoyl synthase: lipA.

Glutathione biosynthesis, glutamate => glutathione (module M00118, complete in this genome)
Step 1: L-Glutamate => gamma-L-Glutamyl-L-cysteine. ATP + L-Glutamate + L-Cysteine <=> ADP + Orthophosphate + gamma-L-Glutamyl-L-cysteine (R00894, EC 6.3.2.2). Catalysed by glutamate---cysteine ligase: gshA_1 (MasN3_03130), gshA_2 (MasN3_10050).
Step 2: gamma-L-Glutamyl-L-cysteine => Glutathione. ATP + gamma-L-Glutamyl-L-cysteine + Glycine <=> ADP + Orthophosphate + Glutathione (R00497, EC 6.3.2.3). Catalysed by glutathione synthase: gshB (MasN3_10060).

Pimeloyl-ACP biosynthesis, BioC-BioH pathway, malonyl-ACP => pimeloyl-ACP (module M00572, partly present)
Step 1: Malonyl-[acyl-carrier protein] => Malonyl-[acp] methyl ester. S-Adenosyl-L-methionine + Malonyl-[acyl-carrier protein] <=> S-Adenosyl-L-homocysteine + Malonyl-[acp] methyl ester (R09543, EC 2.1.1.197). Catalysed by malonyl-CoA O-methyltransferase: bioC (MasN3_11760).
Step 2: Malonyl-[acp] methyl ester => 3-Ketoglutaryl-[acp] methyl ester. Malonyl-[acp] methyl ester + Malonyl-[acyl-carrier protein] <=> 3-Ketoglutaryl-[acp] methyl ester + CO2 + Acyl-carrier protein (R10115, EC 2.3.1.179, 2.3.1.41). Catalysed by 3-oxoacyl-[acyl-carrier-protein] synthase I: MasN3_32160; 3-oxoacyl-[acyl-carrier-protein] synthase II: fabF_1 (MasN3_32130), fabF_2 (MasN3_33980).
Step 3: 3-Ketoglutaryl-[acp] methyl ester => 3-Hydroxyglutaryl-[acp] methyl ester. 3-Ketoglutaryl-[acp] methyl ester + NADPH + H+ <=> 3-Hydroxyglutaryl-[acp] methyl ester + NADP+ (R10116, EC 1.1.1.100). Catalysed by 3-oxoacyl-[acyl-carrier protein] reductase: MasN3_00170, fabG_1 (MasN3_32140), fabG_2 (MasN3_34000).
Step 4: 3-Hydroxyglutaryl-[acp] methyl ester => Enoylglutaryl-[acp] methyl ester. 3-Hydroxyglutaryl-[acp] methyl ester <=> Enoylglutaryl-[acp] methyl ester + H2O (R10117, EC 4.2.1.59). Catalysed by 3-hydroxyacyl-[acyl-carrier-protein] dehydratase: fabZ (MasN3_31140).
Step 5: Enoylglutaryl-[acp] methyl ester => Glutaryl-[acp] methyl ester. Reaction R10118. No gene is listed for this step.
Step 6: Glutaryl-[acp] methyl ester => 3-Ketopimeloyl-[acp] methyl ester. Glutaryl-[acp] methyl ester + Malonyl-[acyl-carrier protein] <=> 3-Ketopimeloyl-[acp] methyl ester + CO2 + Acyl-carrier protein (R10119, EC 2.3.1.179, 2.3.1.41). Catalysed by 3-oxoacyl-[acyl-carrier-protein] synthase I: MasN3_32160; 3-oxoacyl-[acyl-carrier-protein] synthase II: fabF_1, fabF_2.
Step 7: 3-Ketopimeloyl-[acp] methyl ester => 3-Hydroxypimeloyl-[acp] methyl ester. 3-Ketopimeloyl-[acp] methyl ester + NADPH + H+ <=> 3-Hydroxypimeloyl-[acp] methyl ester + NADP+ (R10120, EC 1.1.1.100). Catalysed by 3-oxoacyl-[acyl-carrier protein] reductase: MasN3_00170, fabG_1, fabG_2.
Step 8: 3-Hydroxypimeloyl-[acp] methyl ester => Enoylpimeloyl-[acp] methyl ester. 3-Hydroxypimeloyl-[acp] methyl ester <=> Enoylpimeloyl-[acp] methyl ester + H2O (R10121, EC 4.2.1.59). Catalysed by 3-hydroxyacyl-[acyl-carrier-protein] dehydratase: fabZ.
Step 9: Enoylpimeloyl-[acp] methyl ester => Pimeloyl-[acyl-carrier protein] methyl ester. Reaction R10122. No gene is listed for this step.
Step 10: Pimeloyl-[acyl-carrier protein] methyl ester => Pimeloyl-[acyl-carrier protein]. Reaction R09725. No gene is listed for this step.

De novo pyrimidine biosynthesis, glutamine (+ PRPP) => UMP (module M00051, partly present)
Step 1: L-Glutamine => Carbamoyl phosphate. 2 ATP + L-Glutamine + HCO3- + H2O <=> 2 ADP + Orthophosphate + L-Glutamate + Carbamoyl phosphate (R00575, EC 6.3.5.5). Catalysed by carbamoyl-phosphate synthase large subunit: carB (MasN3_21540); carbamoyl-phosphate synthase small subunit: carA (MasN3_21530).
Step 2: Carbamoyl phosphate => N-Carbamoyl-L-aspartate. Carbamoyl phosphate + L-Aspartate <=> Orthophosphate + N-Carbamoyl-L-aspartate (R01397, EC 2.1.3.2). Catalysed by aspartate carbamoyltransferase catalytic subunit: pyrB (MasN3_44920).
Step 3: N-Carbamoyl-L-aspartate => (S)-Dihydroorotate. (S)-Dihydroorotate + H2O <=> N-Carbamoyl-L-aspartate (R01993, EC 3.5.2.3). Catalysed by dihydroorotase: pyrC' (MasN3_44910), pyrC (MasN3_49100).
Step 4: (S)-Dihydroorotate => Orotate. (S)-Dihydroorotate + Quinone <=> Orotate + Hydroquinone (R01868, EC 1.3.5.2). Catalysed by dihydroorotate dehydrogenase: pyrD (MasN3_41800).
Step 5: Orotate + 5-Phospho-alpha-D-ribose 1-diphosphate => Orotidine 5'-phosphate. Orotidine 5'-phosphate + Diphosphate <=> Orotate + 5-Phospho-alpha-D-ribose 1-diphosphate (R01870, EC 2.4.2.10). Catalysed by orotate phosphoribosyltransferase: pyrE (MasN3_10150).
Step 6: Orotidine 5'-phosphate => UMP. Orotidine 5'-phosphate <=> UMP + CO2 (R00965, EC 4.1.1.23). Catalysed by orotidine-5'-phosphate decarboxylase: pyrF (MasN3_14770).

NAD biosynthesis, tryptophan => quinolinate => NAD (module M00912, partly present)
Step 1: L-Tryptophan => L-Formylkynurenine. L-Tryptophan + Oxygen <=> L-Formylkynurenine (R00678, EC 1.13.11.11). Catalysed by tryptophan 2,3-dioxygenase: kynA (MasN3_34580).
Step 2: L-Formylkynurenine => L-Kynurenine. L-Formylkynurenine + H2O <=> Formate + L-Kynurenine (R01959, EC 3.5.1.9). Catalysed by arylformamidase: kynB (MasN3_34560).
Step 3: L-Kynurenine => 3-Hydroxy-L-kynurenine. Reaction R01960. No gene is listed for this step.
Step 4: 3-Hydroxy-L-kynurenine => 3-Hydroxyanthranilate. 3-Hydroxy-L-kynurenine + H2O <=> 3-Hydroxyanthranilate + L-Alanine (R02668, EC 3.7.1.3). Catalysed by kynureninase: kynU (MasN3_34570).
Step 5: 3-Hydroxyanthranilate => 2-Amino-3-carboxymuconate semialdehyde. Reaction R02665. No gene is listed for this step.
Step 6: 2-Amino-3-carboxymuconate semialdehyde => Quinolinate. Quinolinate + H2O <=> 2-Amino-3-carboxymuconate semialdehyde (R04293). Non-enzymatic.
Step 7: Quinolinate => Nicotinate D-ribonucleotide. Reaction R03348 (nadC_1, nadC_2), as in step 3 of module M00115.
Step 8: Nicotinate D-ribonucleotide => Deamino-NAD+. Reaction R03005 (nadD), as in step 4 of module M00115.
Step 9: Deamino-NAD+ => NAD+. Reaction R00257 (nadE), as in step 5 of module M00115.

Thiamine biosynthesis, prokaryotes, AIR (+ DXP/tyrosine) => TMP/TPP (module M00127, partly present)
Step 1: Sulfur-carrier protein => Adenylyl-[sulfur-carrier protein]. Reaction R07459. No gene is listed for this step.
Step 2: Adenylyl-[sulfur-carrier protein] => Thiocarboxy-[sulfur-carrier protein]. Reaction R07461. No gene is listed for this step.
Step 3: New starting compound: L-Tyrosine => Iminoglycine. Reaction R10246. No gene is listed for this step.
Step 4: 1-Deoxy-D-xylulose 5-phosphate + Iminoglycine + Thiocarboxy-[sulfur-carrier protein] => 2-[(2R,5Z)-2-Carboxy-4-methylthiazol-5(2H)-ylidene]ethyl phosphate. 1-Deoxy-D-xylulose 5-phosphate + Iminoglycine + Thiocarboxy-[sulfur-carrier protein] <=> 2-[(2R,5Z)-2-Carboxy-4-methylthiazol-5(2H)-ylidene]ethyl phosphate + Sulfur-carrier protein + 2 H2O (R10247, EC 2.8.1.10). Catalysed by thiazole synthase: thiG (MasN3_11030).
Step 5: 2-[(2R,5Z)-2-Carboxy-4-methylthiazol-5(2H)-ylidene]ethyl phosphate => 2-(2-Carboxy-4-methylthiazol-5-yl)ethyl phosphate. Reaction R09977. No gene is listed for this step.
Step 6: New starting compound: Aminoimidazole ribotide => 4-Amino-2-methyl-5-(phosphooxymethyl)pyrimidine. Aminoimidazole ribotide + S-Adenosyl-L-methionine <=> 4-Amino-2-methyl-5-(phosphooxymethyl)pyrimidine + 5'-Deoxyadenosine + L-Methionine + Formate + CO (R03472, EC 4.1.99.17). Catalysed by phosphomethylpyrimidine synthase: thiC (MasN3_11010).
Step 7: 4-Amino-2-methyl-5-(phosphooxymethyl)pyrimidine => 4-Amino-5-hydroxymethyl-2-methylpyrimidine diphosphate. ATP + 4-Amino-2-methyl-5-(phosphooxymethyl)pyrimidine <=> ADP + 4-Amino-5-hydroxymethyl-2-methylpyrimidine diphosphate (R04509, EC 2.7.4.7). Catalysed by hydroxymethylpyrimidine/phosphomethylpyrimidine kinase: thiD (MasN3_11040), MasN3_45030.
Step 8: 4-Amino-5-hydroxymethyl-2-methylpyrimidine diphosphate + 2-(2-Carboxy-4-methylthiazol-5-yl)ethyl phosphate => Thiamin monophosphate. 4-Amino-5-hydroxymethyl-2-methylpyrimidine diphosphate + 2-(2-Carboxy-4-methylthiazol-5-yl)ethyl phosphate <=> Thiamin monophosphate + Diphosphate + CO2 (R10712, EC 2.5.1.3). Catalysed by thiamine-phosphate pyrophosphorylase: thiE (MasN3_11050).
Step 9: Thiamin monophosphate => Thiamin diphosphate. ATP + Thiamin monophosphate <=> ADP + Thiamin diphosphate (R00617, EC 2.7.4.16). Catalysed by thiamine-monophosphate kinase: thiL (MasN3_46440).

Pyridoxal phosphate biosynthesis, erythrose-4P => pyridoxal-P (module M00124, partly present)
Step 1: D-Erythrose 4-phosphate <=> 4-Phospho-D-erythronate. Reaction R01825. No gene is listed for this step.
Step 2: 4-Phospho-D-erythronate <=> 2-Oxo-3-hydroxy-4-phosphobutanoate. Reaction R04210. No gene is listed for this step.
Step 3: 2-Oxo-3-hydroxy-4-phosphobutanoate <=> O-Phospho-4-hydroxy-L-threonine. O-Phospho-4-hydroxy-L-threonine + 2-Oxoglutarate <=> 2-Oxo-3-hydroxy-4-phosphobutanoate + L-Glutamate (R05085, EC 2.6.1.52). Catalysed by phosphoserine aminotransferase: serC (MasN3_16210).
Step 4: O-Phospho-4-hydroxy-L-threonine => 2-Amino-3-oxo-4-phosphonooxybutyrate. O-Phospho-4-hydroxy-L-threonine + NAD+ <=> 2-Amino-3-oxo-4-phosphonooxybutyrate + NADH + H+ (R05681, EC 1.1.1.262). Catalysed by 4-hydroxythreonine-4-phosphate dehydrogenase: pdxA (MasN3_48450).
Step 5: 2-Amino-3-oxo-4-phosphonooxybutyrate => 3-Amino-2-oxopropyl phosphate. 2-Amino-3-oxo-4-phosphonooxybutyrate <=> 3-Amino-2-oxopropyl phosphate + CO2 (R07406, EC 1.1.1.262). Catalysed by 4-hydroxythreonine-4-phosphate dehydrogenase: pdxA.
Step 6: 3-Amino-2-oxopropyl phosphate => Pyridoxine phosphate. 3-Amino-2-oxopropyl phosphate + 1-Deoxy-D-xylulose 5-phosphate <=> Pyridoxine phosphate + Orthophosphate + 2 H2O (R05838, EC 2.6.99.2). Catalysed by pyridoxine 5-phosphate synthase: pdxJ (MasN3_33860).
Step 7: Pyridoxine phosphate => Pyridoxal phosphate. Pyridoxine phosphate + Oxygen <=> Hydrogen peroxide + Pyridoxal phosphate (R00278, EC 1.4.3.5). Catalysed by pyridoxamine 5'-phosphate oxidase: MasN3_46570.

C1-unit interconversion, prokaryotes (module M00140, partly present)
Step 1: Tetrahydrofolate => 5,10-Methylenetetrahydrofolate. 5,10-Methylenetetrahydrofolate + Glycine + H2O <=> Tetrahydrofolate + L-Serine (R00945, EC 2.1.2.1). Catalysed by glycine hydroxymethyltransferase: glyA1_1 (MasN3_18410), glyA1_2 (MasN3_27380).
Step 2: 5,10-Methylenetetrahydrofolate <=> 5,10-Methenyltetrahydrofolate. 5,10-Methylenetetrahydrofolate + NADP+ <=> 5,10-Methenyltetrahydrofolate + NADPH (R01220, EC 1.5.1.5). Catalysed by methylenetetrahydrofolate dehydrogenase (NADP+) / methenyltetrahydrofolate cyclohydrolase: folD (MasN3_42470).
Step 3: 5,10-Methenyltetrahydrofolate <=> 10-Formyltetrahydrofolate. 5,10-Methenyltetrahydrofolate + H2O <=> 10-Formyltetrahydrofolate + H+ (R01655, EC 3.5.4.9). Catalysed by methylenetetrahydrofolate dehydrogenase (NADP+) / methenyltetrahydrofolate cyclohydrolase: folD.
Step 4: 10-Formyltetrahydrofolate => Tetrahydrofolate. Reaction R00943. No gene is listed for this step.

Pantothenate biosynthesis, valine/L-aspartate => pantothenate (module M00119, partly present)
Step 1: L-Valine <=> 3-Methyl-2-oxobutanoic acid. L-Valine + 2-Oxoglutarate <=> 3-Methyl-2-oxobutanoic acid + L-Glutamate (R01214, EC 2.6.1.42). Catalysed by branched-chain amino acid aminotransferase: MasN3_19000.
Step 2: 3-Methyl-2-oxobutanoic acid => 2-Dehydropantoate. 5,10-Methylenetetrahydrofolate + 3-Methyl-2-oxobutanoic acid + H2O <=> Tetrahydrofolate + 2-Dehydropantoate (R01226, EC 2.1.2.11). Catalysed by 3-methyl-2-oxobutanoate hydroxymethyltransferase: panB (MasN3_47280).
Step 3: 2-Dehydropantoate => (R)-Pantoate. Reaction R02472. No gene is listed for this step.
Step 4: New starting compound: L-Aspartate => beta-Alanine. Reaction R00489. No gene is listed for this step.
Step 5: (R)-Pantoate + beta-Alanine => Pantothenate. ATP + (R)-Pantoate + beta-Alanine <=> AMP + Diphosphate + Pantothenate (R02473, EC 6.3.2.1). Catalysed by pantoate--beta-alanine ligase: panC (MasN3_34390).

Further reactions
* Uroporphyrinogen III => Precorrin 2. 2 S-Adenosyl-L-methionine + Uroporphyrinogen III <=> 2 S-Adenosyl-L-homocysteine + Precorrin 2 (R03194, EC 2.1.1.107). Catalysed by uroporphyrin-III C-methyltransferase: cobA-1 (MasN3_17750); uroporphyrinogen III methyltransferase / synthase: MasN3_19840.
* Sirohydrochlorin => Cobalt-sirohydrochlorin. Sirohydrochlorin + Cobalt ion <=> Cobalt-sirohydrochlorin + 2 H+ (R05807, EC 4.99.1.3). Catalysed by sirohydrochlorin cobaltochelatase: MasN3_17730.
* Cobyrinate => Cob(II)yrinate a,c diamide. Cobyrinate + 2 L-Glutamine + 2 ATP + 2 H2O <=> Cob(II)yrinate a,c diamide + 2 L-Glutamate + 2 ADP + 2 Orthophosphate (R05815, EC 6.3.5.11). Catalysed by cobyrinic acid a,c-diamide synthase: cobB_1 (MasN3_09750).
* Hydrogenobyrinate => Hydrogenobyrinate a,c diamide. Hydrogenobyrinate + 2 L-Glutamine + 2 ATP + 2 H2O <=> Hydrogenobyrinate a,c diamide + 2 Orthophosphate + 2 L-Glutamate + 2 ADP (R05224, EC 6.3.5.9). Catalysed by cobyrinic acid a,c-diamide synthase: cobB_1.
* Demethylmenaquinol => Menaquinol. Demethylmenaquinol + S-Adenosyl-L-methionine <=> Menaquinol + S-Adenosyl-L-homocysteine (R09736, EC 2.1.1.163). Catalysed by demethylmenaquinone methyltransferase / 2-methoxy-6-polyprenyl-1,4-benzoquinol methylase: ubiE.
* Coproporphyrin III => Fe-coproporphyrin III. Fe-coproporphyrin III + 2 H+ <=> Coproporphyrin III + Fe2+ (R11329, EC 4.99.1.9). Catalysed by protoporphyrin/coproporphyrin ferrochelatase: hemH.
* D-Glucose 1-phosphate => UDP-glucose. UTP + D-Glucose 1-phosphate <=> Diphosphate + UDP-glucose (R00289, EC 2.7.7.9). Catalysed by UTP--glucose-1-phosphate uridylyltransferase: MasN3_31490.
* UDP-glucose => UDP-glucuronate. UDP-glucose + H2O + 2 NAD+ <=> UDP-glucuronate + 2 NADH + 2 H+ (R00286, EC 1.1.1.22). Catalysed by UDPglucose 6-dehydrogenase: udg (MasN3_03780).
* beta-D-Glucuronoside => D-Glucuronate. H2O + beta-D-Glucuronoside <=> D-Glucuronate + Alcohol (R01478, EC 3.2.1.31). Catalysed by beta-glucuronidase: uidA (MasN3_20400).
* Thiamin monophosphate => Thiamine. Thiamin monophosphate + H2O <=> Thiamine + Orthophosphate (R02135, EC 3.1.3.1). Catalysed by alkaline phosphatase: MasN3_45380, MasN3_45390.
* 3-Aminopropanal => beta-Alanine. 3-Aminopropanal + NAD+ + H2O <=> beta-Alanine + NADH + H+ (R00904, EC 1.2.1.3). Catalysed by aldehyde dehydrogenase (NAD+): MasN3_13200.
* 8-Amino-7-(carboxyamino)nonanoate => Dethiobiotin. 8-Amino-7-(carboxyamino)nonanoate + ATP <=> Dethiobiotin + ADP + Orthophosphate (R12934, EC 6.3.3.3). Catalysed by dethiobiotin synthetase: bioD.
* Chorismate => 4-Amino-4-deoxychorismate. Chorismate + L-Glutamine <=> 4-Amino-4-deoxychorismate + L-Glutamate (R01716, EC 2.6.1.85). Catalysed by para-aminobenzoate synthetase / 4-amino-4-deoxychorismate lyase: MasN3_02810.
* 4-Amino-4-deoxychorismate => 4-Aminobenzoate. 4-Amino-4-deoxychorismate <=> 4-Aminobenzoate + Pyruvate (R05553, EC 4.1.3.38). Catalysed by para-aminobenzoate synthetase / 4-amino-4-deoxychorismate lyase: MasN3_02810.
* Phylloquinone => Phylloquinol. Phylloquinone + NADH + H+ <=> Phylloquinol + NAD+ (R03816, EC 1.6.5.2). Catalysed by NAD(P)H dehydrogenase (quinone): MasN3_24510, MasN3_25610.
* Heme => Heme O. Heme + H2O + trans,trans-Farnesyl diphosphate <=> Heme O + Diphosphate (R07411, EC 2.5.1.141). Catalysed by heme o synthase: ctaB (MasN3_11860).
* Heme O => Heme A. Heme O + H2O + 2 Acceptor <=> Heme A + 2 Reduced acceptor (R07412, EC 1.17.99.9). Catalysed by heme a synthase: MasN3_11850.
* GTP => 7,8-Dihydroneopterin 3'-triphosphate. GTP + H2O <=> 7,8-Dihydroneopterin 3'-triphosphate + Formate (R00424, EC 3.5.4.16). Catalysed by GTP cyclohydrolase IA: folE.
* 7,8-Dihydroneopterin 3'-triphosphate => 6-Pyruvoyltetrahydropterin. 7,8-Dihydroneopterin 3'-triphosphate <=> 6-Pyruvoyltetrahydropterin + Triphosphate (R04286, EC 4.2.3.12). Catalysed by 6-pyruvoyltetrahydropterin/6-carboxytetrahydropterin synthase: MasN3_27620.
* 4-Methyl-5-(2-phosphooxyethyl)thiazole + 4-Amino-5-hydroxymethyl-2-methylpyrimidine diphosphate => Thiamin monophosphate. 4-Amino-5-hydroxymethyl-2-methylpyrimidine diphosphate + 4-Methyl-5-(2-phosphooxyethyl)thiazole <=> Diphosphate + Thiamin monophosphate (R03223, EC 2.5.1.3). Catalysed by thiamine-phosphate pyrophosphorylase: thiE.
* Menaquinone => Menaquinol. Menaquinone + H+ + NADH <=> Menaquinol + NAD+ (R02964, EC 1.6.5.2). Catalysed by NAD(P)H dehydrogenase (quinone): MasN3_24510, MasN3_25610.
* NAD+ => NADP+. ATP + NAD+ <=> ADP + NADP+ (R00104, EC 2.7.1.23). Catalysed by NAD+ kinase: nadK (MasN3_47660).
* Dihydrofolate <=> Folate. Dihydrofolate + NAD+ <=> Folate + NADH + H+ (R02235, EC 1.5.1.3). Catalysed by dihydrofolate reductase: folA.
* Folate => Tetrahydrofolate. Tetrahydrofolate + 2 NAD+ <=> Folate + 2 NADH + 2 H+ (R00937, EC 1.5.1.3). Catalysed by dihydrofolate reductase: folA.
* Tetrahydrofolate <=> THF-L-glutamate. ATP + Tetrahydrofolate + L-Glutamate <=> ADP + Orthophosphate + THF-L-glutamate (R00942, EC 6.3.2.17). Catalysed by dihydrofolate synthase / folylpolyglutamate synthase: folC.
* Folate => Tetrahydrofolate. Tetrahydrofolate + 2 NADP+ <=> Folate + 2 NADPH + 2 H+ (R00940, EC 1.5.1.3). Catalysed by dihydrofolate reductase: folA.
* Dihydrofolate <=> Folate. Dihydrofolate + NADP+ <=> Folate + NADPH + H+ (R02236, EC 1.5.1.3). Catalysed by dihydrofolate reductase: folA.
* 4-Amino-5-hydroxymethyl-2-methylpyrimidine => 4-Amino-2-methyl-5-(phosphooxymethyl)pyrimidine. ATP + 4-Amino-5-hydroxymethyl-2-methylpyrimidine <=> ADP + 4-Amino-2-methyl-5-(phosphooxymethyl)pyrimidine (R03471, EC 2.7.1.49). Catalysed by hydroxymethylpyrimidine/phosphomethylpyrimidine kinase: thiD, MasN3_45030.
* Enzyme N6-(dihydrolipoyl)lysine <=> Enzyme N6-(lipoyl)lysine. Enzyme N6-(dihydrolipoyl)lysine + NAD+ <=> Enzyme N6-(lipoyl)lysine + NADH + H+ (R07618, EC 1.8.1.4). Catalysed by dihydrolipoyl dehydrogenase: MasN3_00740, odhL_1 (MasN3_27230), lpdV (MasN3_28420), odhL_2 (MasN3_37500), lpdA (MasN3_42440).
* L-Methionine => S-Adenosyl-L-methionine. Orthophosphate + Diphosphate + S-Adenosyl-L-methionine <=> ATP + L-Methionine + H2O (R00177, EC 2.5.1.6). Catalysed by S-adenosylmethionine synthetase: metK (MasN3_05020).
* Nicotinamide => Nicotinate. Nicotinamide + H2O <=> Nicotinate + Ammonia (R01268, EC 3.5.1.19). Catalysed by nicotinamidase/pyrazinamidase: pncA (MasN3_24810).
* Nicotinate => Nicotinate D-ribonucleotide. Nicotinate D-ribonucleotide + Diphosphate + ADP + Orthophosphate <=> Nicotinate + 5-Phospho-alpha-D-ribose 1-diphosphate + ATP + H2O + H+ (R01724, EC 6.3.4.21). Catalysed by nicotinate phosphoribosyltransferase: pncB (MasN3_32900).
* Cob(I)alamin => Cobamide coenzyme. ATP + Cob(I)alamin <=> Triphosphate + Cobamide coenzyme (R01492, EC 2.5.1.17). Catalysed by cob(I)alamin adenosyltransferase: MasN3_11380; cob(I)alamin adenosyltransferase: cobO.
* 3-(4-Hydroxyphenyl)pyruvate => Homogentisate. 3-(4-Hydroxyphenyl)pyruvate + Oxygen <=> Homogentisate + CO2 (R02521, EC 1.13.11.27). Catalysed by 4-hydroxyphenylpyruvate dioxygenase: MasN3_28240.
* L-Cysteine => [Enzyme]-S-sulfanylcysteine. [Enzyme]-cysteine + L-Cysteine <=> [Enzyme]-S-sulfanylcysteine + L-Alanine (R07460, EC 2.8.1.7). Catalysed by cysteine desulfurase: iscS (MasN3_36390).
* 7,8-Dihydrobiopterin => Tetrahydrobiopterin. Tetrahydrobiopterin + NADP+ <=> 7,8-Dihydrobiopterin + NADPH + H+ (R11765, EC 1.5.1.3). Catalysed by dihydrofolate reductase: folA.
* THF-polyglutamate <=> THF-polyglutamate. ATP + THF-polyglutamate(n) + L-Glutamate <=> ADP + Orthophosphate + THF-polyglutamate(n+1) (R04241, EC 6.3.2.17). Catalysed by dihydrofolate synthase / folylpolyglutamate synthase: folC.

Modules complete in this genome
* Riboflavin biosynthesis, plants and bacteria, GTP => riboflavin/FMN/FAD (M00125)
* Tetrahydrofolate biosynthesis, GTP => THF (M00126)
* Adenine ribonucleotide biosynthesis, IMP => ADP,ATP (M00049)
* Pyrimidine ribonucleotide biosynthesis, UMP => UDP/UTP,CDP/CTP (M00052)
* NAD biosynthesis, aspartate => quinolinate => NAD (M00115)
* Ubiquinone biosynthesis, prokaryotes, chorismate (+ polyprenyl-PP) => ubiquinol (M00117)
* Glutathione biosynthesis, glutamate => glutathione (M00118)
* Coenzyme A biosynthesis, pantothenate => CoA (M00120)
* Heme biosynthesis, plants and bacteria, glutamate => heme (M00121)
* Cobalamin biosynthesis, cobyrinate a,c-diamide => cobalamin (M00122)
* Biotin biosynthesis, pimeloyl-ACP/CoA => biotin (M00123)
* Lipoic acid biosynthesis, plants and bacteria, octanoyl-ACP => dihydrolipoyl-E2/H (M00881)
* Molybdenum cofactor biosynthesis, GTP => molybdenum cofactor (M00880)
